Organism: Bacteroides xylanisolvens SD CC 1b
Category: Metabolic
Propagated by homology from PW002107

## Summary
Lipoate is an essential cofactor for key enzymes of oxidative metabolism. Mechanism of lipoate biosynthesis is similar to biotin biosynthesis. Octanoyltransferase facilitates the tranfer of octanoate moiety from octanoate-ACP to particular lysyl residues in lipoate-dependent enzymes. This process regenerates the acyl-carrier in the process, and create an octanylated domains in lipoate-dependent enzymes. Lipoyl synthase combines with S-adenosyl-L-methionine to generate an active lipoylated domain by converting the octanoyl side chain to an active lipoyl. Lipoyl synthase also split S-Adenosyl methionine (AdoMet) into 5'-deoxyadenosyl radical (later becomes 5'-deoxyadenosine by abstracting a hydrogen from a C-H bond) and L-methionine. L-methionine will undergo S-Adenosyl-L-Methionine Biosynthesis.

Pathway: Lipoate Biosynthesis and Incorporation I (PW320319)